SRR9274852.asm1 (Gibbons-Lab/2021_microbiome_course_data): Amino acids and related molecules
Organism: an organism or community that the file does not name
18 reactions and 10 genes.
The model file names no subsystems; reactions are grouped by the subsystem or pathway that their identifiers have in BiGG, VMH, KEGG or MetaCyc, so a group may be only a fragment of its pathway.

reaction | equation | compartment | EC | gene rule | PMID
Tetrahydrodipicolinate acetyltransferase | Acetyl-CoA + H2O + 2,3,4,5-Tetrahydrodipicolinate ⇌ N Acetyl L 2 amino 6 oxopimelate + CoA | cytosol | 2.3.1.-, 2.3.1.89 | - | -
Acetyl L L diaminopimelate aminotransferase | N Acetyl L 2 amino 6 oxopimelate + L-Glutamate → N6 Acetyl LL 2 6 diaminopimelate + 2-Oxoglutarate | cytosol | - | k141_41_186 | -
N6 acetyl LL 2 6 diaminoheptanedioate amidohydrolase | N6 Acetyl LL 2 6 diaminopimelate + H2O ⇌ LL-2,6-Diaminoheptanedioate + Acetate | cytosol | - | - | -
Dihydroxy acid dehydratase  2 3 dihydroxy 3 methylpentanoate | (R)-2,3-Dihydroxy-3-methylpentanoate → R 2 Oxo 3 methylpentanoate + H2O | cytosol | - | k141_23_57 | -
Isoleucine dehydrogenase | H2O + L-Isoleucine + NAD+ ⇌ R 2 Oxo 3 methylpentanoate + H+ + NADH + Ammonium | cytosol | 1.4.1.20, 1.4.1.9 | - | -
3 hydroxyisobutyryl CoA hydrolase | H2O + S 3 Hydroxyisobutyryl CoA C25H38N7O18P3S → 3-Hydroxy-2-methylpropanoate + CoA + 2 H+ | cytosol | 3.1.2.4 | - | -
Imidazole glycerol 3 phosphate synthase | L-Glutamine + 5-[(5-phospho-1-deoxyribulos-1-ylamino)methylideneamino]-1-(5-phosphoribosyl)imidazole-4-carboxamide → 5-Amino-1-(5-Phospho-D-ribosyl)imidazole-4-carboxamide + D-erythro-1-(Imidazol-4-yl)glycerol 3-phosphate + L-Glutamate + H+ | cytosol | 2.4.2.-, 4.1.3.- | k141_31_104 or (k141_26_145 and k141_31_104) | -
Imidazoleglycerol phosphate dehydratase | D-erythro-1-(Imidazol-4-yl)glycerol 3-phosphate → H2O + 3-(Imidazol-4-yl)-2-oxopropyl phosphate | cytosol | 4.2.1.19 | k141_26_147 | -
Ornithine transacetylase | N2-Acetyl-L-ornithine + L-Glutamate ⇌ N-Acetyl-L-glutamate + L Ornithine | cytosol | 2.3.1.35 | k141_24_30 | -
Ornithine carbamoyltransferase | Carbamoyl phosphate + L Ornithine ⇌ L-Citrulline + H+ + Phosphate | cytosol | 2.1.3.3 | k141_24_33 | -
L methionine S oxide reductase  trdrd | L Methionine S oxide + Reduced thioredoxin → H2O + L-Methionine + Oxidized thioredoxin | cytosol | 1.8.4.13, 1.8.4.14 | k141_41_125 | -
L methionine R oxide  H2O2 | Hydrogen peroxide + L-Methionine → H2O + L methionine R oxide | cytosol | - | k141_41_125 | -
L methionine R oxide reductase  trdrd | L methionine R oxide + Reduced thioredoxin → H2O + L-Methionine + Oxidized thioredoxin | cytosol | - | k141_41_125 | -
Phosphoribosyl AMP cyclohydrolase | H2O + 1-(5-Phosphoribosyl)-AMP → 1-(5-Phosphoribosyl)-5-[(5-phosphoribosylamino)methylideneamino]imidazole-4-carboxamide | cytosol | 3.5.4.19 | k141_31_103 | -
Sulfinoalanine decarboxylase | L-Cysteate + H+ → CO2 + Taurine | cytosol | 4.1.1.15, 4.1.1.29 | - | -
O succinylhomoserine lyase  methanethiol | Methanethiol + O-Succinyl-L-homoserine → H+ + L-Methionine + Succinate | cytosol | 4.2.99.9 | k141_46_49 | -
Tryptophanase  L cysteine | L-Cysteine + H2O → Hydrogen sulfide + Ammonium + Pyruvate | cytosol | 4.4.1.1, 4.4.1.28, 4.4.1.8 | k141_46_49 | -
2 keto 4 methylthiobutyrate transamination | 2-keto-4-methylthiobutyrate + L-Aspartate → L-Methionine + Oxaloacetate | cytosol | - | k141_41_186 | -

Genes: k141_41_186, k141_23_57, k141_31_104, k141_26_145, k141_26_147, k141_41_125, k141_24_33, k141_24_30, k141_31_103, k141_46_49